One subsystem of AGORA2 Streptococcus sanguinis VMC66, a genome-scale metabolic model of Streptococcus sanguinis VMC66, version 2.01: 9 reactions and 8 genes.

1. L-alanine dehydrogenase, EC 1.4.1.1
   L-alanine + H2O + NAD+ => H+ + NADH + Ammonium + Pyruvate  (cytosol)
   Genes: 888825.3.126.peg

2. Alanine Racemase, EC 5.1.1.1
   L-alanine <=> D-alanine  (cytosol)
   Genes: 888825.3.1113.peg

3. D-alanine--D-alanine ligase (EC 6.3.2.4)
   2 D-alanine + ATP => ADP + D-Alanyl-D-alanine + H+ + phosphate  (cytosol)

4. N-Acetyl-L-Aspartate Amidohydrolase, EC 3.5.1.15
   N-acetyl-L-aspartate(2-) + H2O => Acetate + L-aspartate  (cytosol)
   Genes: HMPREF9398_RS02075

5. Argininosuccinate Synthase, EC 6.3.4.5
   L-aspartate + ATP + L-citrulline => AMP + N(omega)-(L-Arginino)succinate + H+ + Diphosphate  (cytosol)
   Genes: 888825.3.1729_23.peg

6. Argininosuccinate Lyase, EC 4.3.2.1
   N(omega)-(L-Arginino)succinate <=> L-arginine + Fumarate  (cytosol)
   Genes: 888825.3.1728_26.peg or 888825.3.2010_25.peg

7. Asparagine Synthase (Glutamine-Hydrolysing), EC 6.3.5.4
   L-aspartate + ATP + L-glutamine + H2O => AMP + L-asparagine + L-glutamate + H+ + Diphosphate  (cytosol)

8. L-Asparagine Amidohydrolase / Cyanoamino Acid Metabolism / Nitrogen Metabolism Ec:3.5.1.1 Ec:3.5.1.38
   L-asparagine + H2O => L-aspartate + Ammonium  (cytosol)
   Genes: 888825.3.1111_15.peg

9. Aspartate Transaminase, EC 2.6.1.1
   2-Oxoglutarate + L-aspartate <=> L-glutamate + Oxaloacetate  (cytosol)
   Genes: 888825.3.342.peg

Genes: 888825.3.126.peg, 888825.3.1113.peg, 888825.3.1728_26.peg, 888825.3.2010_25.peg, 888825.3.1729_23.peg, 888825.3.342.peg, HMPREF9398_RS02075, 888825.3.1111_15.peg

Subsystem: Alanine and aspartate metabolism